One subsystem of 142.3 (emmamglass/PATHGENN), a genome-scale metabolic model of Borrelia turicatae: 9 reactions and 9 genes.
The model file names no subsystems; reactions are grouped by the subsystem or pathway that their identifiers have in BiGG, VMH, KEGG or MetaCyc, so a group may be only a fragment of its pathway.
The model names genes by KEGG entries, such as btu:BT0598. These are probably homologs, not this organism's own genes.

1. UDP-N-acetylmuramate:NADP+ oxidoreductase, EC 1.1.1.158, 1.3.1.98
   NADP + UDP-MurNAc <-> NADPH + H+ + UDP-N-acetylglucosamine enolpyruvate  (cytosol)
   Genes: btu:BT0598

2. UDP-N-acetylmuramate:NADP+ oxidoreductase, EC 1.1.1.158, 1.3.1.98
   NAD + UDP-MurNAc <-> NADH + H+ + UDP-N-acetylglucosamine enolpyruvate  (cytosol)
   Genes: btu:BT0598

3. chitobiose N-acetylglucosaminohydrolase, EC 3.2.1.52
   Chitobiose + H2O <-> 2 N-Acetyl-beta-D-glucosamine  (cytosol)
   Genes: btu:BT0620 or btu:BT0002

4. Protein-N(pai)-phosphohistidine:sugar N(pai)-phosphotransferase, EC 2.7.1.69
   N-Acetyl-beta-D-glucosamine + Protein N-pros-phosphohistidine <-> N-Acetyl-D-glucosamine 6-phosphate + Protein histidine  (cytosol)
   Genes: btu:BT0826A

5. N-Acetyl-D-glucosamine-6-phosphate amidohydrolase, EC 3.5.1.25
   N-Acetyl-D-glucosamine 6-phosphate + H2O <-> Acetate + D-Glucosamine phosphate  (cytosol)
   Genes: btu:BT0151

6. D-Glucosamine-6-Phosphate Aminohydrolase (Ketol Isomerizing), EC 3.5.99.6
   D-Glucosamine phosphate + H2O <-> NH3 + 6-O-phosphonato-beta-D-fructofuranose  (cytosol)
   Genes: btu:BT0152

7. N-Acetyl-D-glucosamine 6-phosphate 2-epimerase, EC 5.1.3.9
   N-Acetyl-D-glucosamine 6-phosphate <-> N-Acetylmannosamine 6-phosphate  (cytosol)
   Genes: bane:N187_03175

8. Protein-N(pai)-phosphohistidine:sugar N(pai)-phosphotransferase, EC 2.7.1.69
   N-Acetylmuramate + Protein N-pros-phosphohistidine <-> 2-acetamido-3-O-[(1R)-1-carboxylatoethyl]-2-deoxy-6-O-phosphonato-beta-D-glucopyranose + Protein histidine  (cytosol)
   Genes: btu:BT0559

9. Phosphoenolpyruvate:Udp-N-Acetyl-D-Glucosamine 1-Carboxyvinyl-Transferase, EC 2.5.1.7
   UDP-N-acetylglucosamine + Phosphoenolpyruvate -> UDP-N-acetylglucosamine enolpyruvate + Phosphate  (cytosol)
   Genes: btu:BT0472

Genes: btu:BT0598, btu:BT0620, btu:BT0002, btu:BT0152, btu:BT0151, btu:BT0472, btu:BT0559, btu:BT0826A, bane:N187_03175

Subsystem: Amino sugar and nucleotide sugar metabolism